Starch and sucrose metabolism in Leuconostoc pseudomesenteroides 4882
Subsystem of AGORA2 Leuconostoc pseudomesenteroides 4882, a genome-scale metabolic model of Leuconostoc pseudomesenteroides 4882, version 2.01. It holds 13 reactions and 6 genes.
Reactions are grouped by the subsystem they have in other AGORA2 strains.

1. Maltodextrin glucosidase (dextrin), EC 3.2.1.20
   Dextrin + 5 Water → 6 D-glucose  (cytoplasm)
   Genes: Q5C_RS00230 or Q5C_RS00220
   MetaNetX MNXR94314

2. Maltose phosphorylase, EC 2.4.1.8
   Maltose + hydrogenphosphate ⇌ beta D-Glucose 1-phosphate + D-glucose  (cytoplasm)
   Genes: Q5C_RS00200 and Q5C_RS00200
   MetaNetX MNXR93724

3. alpha,alpha-Trehalose:orthophosphate beta-D-glucosyltransferase, EC 2.4.1.64
   hydrogenphosphate + Trehalose ⇌ beta D-Glucose 1-phosphate + D-glucose  (cytoplasm)
   Genes: Q5C_RS00200 and Q5C_RS00200
   MetaNetX MNXR93767

4. beta-fructofuranosidase, EC 3.2.1.26
   Water + Sucrose 6-phosphate → D-Fructose + D-Glucose 6-phosphate  (cytoplasm)
   Genes: Q5C_RS05900
   MetaNetX MNXR82862

5. trehalose 6-phosphate:phosphate b-D-glucosyltransferase, EC 2.4.1.216
   hydrogenphosphate + alpha,alpha-Trehalose 6-phosphate ⇌ D-Glucose 1-phosphate + D-Glucose 6-phosphate  (cytoplasm)
   Genes: Q5C_RS09365
   MetaNetX MNXR70913

6. Isomaltose 6-alpha-D-glucanohydrolase, EC 3.2.1.10
   Water + Isomaltose, Brachiose → 2 D-glucose  (cytoplasm)
   Genes: Q5C_RS00230 or Q5C_RS00220
   MetaNetX MNXR93734

7. maltose-6-phosphate hydrolase, EC 3.2.1.122
   Water + Maltose 6-phosphate → D-Glucose 6-phosphate + D-glucose  (cytoplasm)
   MetaNetX MNXR93691

8. Maltodextrin glucosidase (maltoheptaose), EC 3.2.1.1
   Water + maltoheptaose → D-glucose + Maltohexaose  (cytoplasm)
   Genes: Q5C_RS00230 or Q5C_RS00220
   MetaNetX MNXR94230

9. Maltodextrin glucosidase (maltohexaose), EC 3.2.1.1
   Water + Maltohexaose → D-glucose + maltopentaose  (cytoplasm)
   Genes: Q5C_RS00230 or Q5C_RS00220
   MetaNetX MNXR94229

10. Maltodextrin glucosidase (maltopentaose), EC 3.2.1.1
   Water + maltopentaose → D-glucose + Maltotetraose  (cytoplasm)
   Genes: Q5C_RS00220 or Q5C_RS00230
   MetaNetX MNXR93798

11. Maltodextrin glucosidase (maltotetraose), EC 3.2.1.1
   Water + Maltotetraose → D-glucose + maltotriose  (cytoplasm)
   Genes: Q5C_RS00230 or Q5C_RS00220
   MetaNetX MNXR94228

12. Maltodextrin Glucosidase (Maltotriose), EC 3.2.1.20
   Water + maltotriose → D-glucose + Maltose  (cytoplasm)
   Genes: Q5C_RS00220 or Q5C_RS00230
   MetaNetX MNXR101619

13. Alpha-Glucosidase, EC 3.2.1.20
   Water + Maltose → 2 D-glucose  (cytoplasm)
   Genes: Q5C_RS00230 or Q5C_RS00220 or Q5C_RS00690
   KEGG R00028; MetaNetX MNXR101350

Genes: Q5C_RS00230, Q5C_RS00220, Q5C_RS05900, Q5C_RS00690, Q5C_RS00200, Q5C_RS09365